Alanine and aspartate metabolism in Dorea formicigenerans ATCC 27755
Subsystem of AGORA2 Dorea formicigenerans ATCC 27755, a genome-scale metabolic model of Dorea formicigenerans ATCC 27755, version 2.01. It holds 9 reactions and 10 genes.

- L-alanine + glyoxylate → Glycine + Pyruvate in the cytosol. Alanine glyoxylate aminotransferase (irreversible) (EC 2.6.1.44), encoded by g.1356.peg.1165 and g.1356.peg.1165.
- L-alanine ⇌ D-alanine in the cytosol. Alanine Racemase (EC 5.1.1.1), encoded by 411461.4.1342.peg.
- 2 D-alanine + ATP → ADP + D-Alanyl-D-alanine + H+ + phosphate in the cytosol. D-alanine--D-alanine ligase (EC 6.3.2.4), no gene assigned.
- N-acetyl-L-aspartate(2-) + H2O → Acetate + L-aspartate in the cytosol. N-Acetyl-L-Aspartate Amidohydrolase (EC 3.5.1.15), encoded by g.1356.peg.426.
- L-aspartate + ATP + L-citrulline → AMP + N(omega)-(L-Arginino)succinate + H+ + Diphosphate in the cytosol. Argininosuccinate Synthase (EC 6.3.4.5), encoded by 411461.4.269_23.peg.
- N(omega)-(L-Arginino)succinate ⇌ L-arginine + Fumarate in the cytosol. Argininosuccinate Lyase (EC 4.3.2.1), encoded by 411461.4.1507_26.peg or 411461.4.585_25.peg.
- L-aspartate + ATP + Ammonium → AMP + L-asparagine + H+ + Diphosphate in the cytosol. asparagine synthetase (EC 6.3.1.1), encoded by 411461.4.84.peg.
- L-aspartate → Fumarate + Ammonium in the cytosol. L-aspartase (EC 4.3.1.1), encoded by 411461.4.peg.1429 or 411461.4.peg.620.
- 2-Oxoglutarate + L-aspartate ⇌ L-glutamate + Oxaloacetate in the cytosol. Aspartate Transaminase (EC 2.6.1.1), encoded by 411461.4.2230.peg.

Genes: g.1356.peg.1165, 411461.4.1342.peg, 411461.4.1507_26.peg, 411461.4.585_25.peg, 411461.4.269_23.peg, 411461.4.84.peg, 411461.4.peg.1429, 411461.4.peg.620, 411461.4.2230.peg, g.1356.peg.426